Pantothenate and CoA biosynthesis in Weissella hellenica
Subsystem of 46256.0 (lanl/friendlyNets), a genome-scale metabolic model of Weissella hellenica. It holds 11 reactions and 5 genes.
The model file names no subsystems; reactions are grouped by the subsystem or pathway that their identifiers have in BiGG, VMH, KEGG or MetaCyc, so a group may be only a fragment of its pathway.

- PAN + ATP -> ADP + H+ + 4-phosphopantothenate in the cytosol. ATP:pantothenate 4'-phosphotransferase (EC 2.7.1.33), encoded by WP_137600888.1.
- CTP + 4-phosphopantothenate + L-Cysteine -> (R)-4'-Phosphopantothenoyl-L-cysteine + PPi + CMP + 2 H+ in the cytosol. (R)-4'-Phosphopantothenate:L-cysteine ligase (EC 6.3.2.5), encoded by WP_147161531.1.
- H+ + (R)-4'-Phosphopantothenoyl-L-cysteine -> CO2 + Phosphopantetheine in the cytosol. N-[(R)-4'-Phosphopantothenoyl]-L-cysteine carboxy-lyase (EC 4.1.1.36), encoded by WP_147161531.1.
- Phosphopantetheine + ATP -> PPi + Dephospho-CoA in the cytosol. ATP:pantetheine-4'-phosphate adenylyltransferase (EC 2.7.7.3), encoded by WP_042492558.1.
- Dephospho-CoA + ATP -> ADP + CoA + H+ in the cytosol. ATP:dephospho-CoA 3'-phosphotransferase (EC 2.7.1.24), encoded by WP_081839332.1.
- ATP + L-Cysteine + 4-phosphopantothenate -> PPi + AMP + 2 H+ + (R)-4'-Phosphopantothenoyl-L-cysteine in the cytosol. (R)-4'-Phosphopantothenate:L-cysteine ligase (EC 6.3.2.5, 6.3.2.51), encoded by WP_147161531.1.
- Pantoate + NADP <-> 2-Dehydropantoate + NADPH + H+ in the cytosol. (R)-Pantoate:NADP+ 2-oxidoreductase (EC 1.1.1.169), encoded by WP_137600348.1.
- Pantetheine + ATP -> ADP + H+ + Phosphopantetheine in the cytosol. ATP:pantothenate 4'-phosphotransferase (EC 2.7.1.33, 2.7.1.34), encoded by WP_137600888.1.
- CoA + apo-ACP -> Adenosine 3-5-bisphosphate + ACP in the cytosol. CoA:apo-[acyl-carrier-protein] pantetheinephosphotransferase (EC 2.7.8.-, 2.7.8.7), no gene assigned.
- NADPH + H+ + ALCTT -> NADP + 2,3-Dihydroxy-isovalerate in the cytosol. 2,3-Dihydroxy-3-methylbutanoate:NADP+ oxidoreductase (isomerizing) (EC 1.1.1.86), no gene assigned.
- 2,3-Dihydroxy-isovalerate -> H2O + 3-Methyl-2-oxobutanoate in the cytosol. 2,3-Dihydroxy-3-methylbutanoate hydro-lyase (EC 4.2.1.9), no gene assigned.

Genes: WP_147161531.1, WP_081839332.1, WP_042492558.1, WP_137600888.1, WP_137600348.1